One subsystem of Ralstonia solanacearum (kerima01/FluxAnalysis_Ralstonia), a genome-scale metabolic model of Ralstonia solanacearum: 34 reactions and 7 genes.

- Tetradecenoyl CoA n C14 1CoA <=> trans Tetradec 2 enoyl CoA in the cytoplasm. tetradecenoyl coa cis trans isomerization, encoded by RSc1759.
- FAD + Tetradecanoyl CoA n C14 0CoA <=> trans Tetradec 2 enoyl CoA + FADH2 in the cytoplasm. acyl CoA dehydrogenase tetradecanoyl CoA (EC 1.3.3.6, 1.3.8.7, 1.3.8.8), encoded by RSc0537.
- S 3 Hydroxytetradecanoyl CoA <=> H2O + trans Tetradec 2 enoyl CoA in the cytoplasm. 3 hydroxyacyl CoA dehydratase 3 hydroxytetradecanoyl CoA (EC 4.2.1.17, 4.2.1.74), encoded by RSc1759.
- Octadecenoyl CoA n C18 1CoA <=> trans Octadec 2 enoyl CoA in the cytoplasm. Octadecenoyl coa cis trans isomerization, encoded by RSc1759.
- FAD + Stearoyl CoA n C18 0CoA <=> trans Octadec 2 enoyl CoA + FADH2 in the cytoplasm. acyl CoA dehydrogenase octadecanoyl CoA, encoded by RSc0537.
- S 3 Hydroxyoctadecanoyl CoA <=> H2O + trans Octadec 2 enoyl CoA in the cytoplasm. 3 hydroxyacyl CoA dehydratase 3 hydroxyoctadecanoyl CoA (EC 4.2.1.134, 4.2.1.17), encoded by RSc1759.
- NAD+ + S 3 Hydroxyoctadecanoyl CoA <=> proton H + Nicotinamide adenine dinucleotide reduced + 3 Oxooctadecanoyl CoA in the cytoplasm. 3 hydroxyacyl CoA dehydrogenase 3 oxooctadecanoyl CoA (EC 1.1.1.35), encoded by RSc0474 or RSc2534 or RSc1759.
- Palmitoyl CoA n C16 0CoA + Acetyl_CoA <=> Coenzyme_A + 3 Oxooctadecanoyl CoA in the cytoplasm. acetyl CoA C acyltransferase hexadecanoyl CoA r, encoded by RSc0475.
- Octanoyl CoA n C8 0CoA + Acetyl_CoA <=> Coenzyme_A + 3 Oxodecanoyl CoA in the cytoplasm. acetyl CoA C acyltransferase octanoyl CoA r (EC 2.3.1.16, 2.3.1.9), encoded by RSc0475.
- proton H + Nicotinamide adenine dinucleotide reduced + 3 Oxodecanoyl CoA <=> NAD+ + S 3 Hydroxydecanoyl CoA in the cytoplasm. 3 hydroxyacyl CoA dehydrogenase 3 oxodecanoyl CoA (EC 1.1.1.211, 1.1.1.35), encoded by RSc0474 or RSc2534 or RSc1759.
- S 3 Hydroxydecanoyl CoA <=> H2O + trans Dec 2 enoyl CoA in the cytoplasm. 3 hydroxyacyl CoA dehydratase 3 hydroxydecanoyl CoA (EC 4.2.1.17, 4.2.1.74), encoded by RSc1759.
- FAD + Decanoyl CoA n C10 0CoA <=> FADH2 + trans Dec 2 enoyl CoA in the cytoplasm. acyl CoA dehydrogenase decanoyl CoA (EC 1.3.99.3), encoded by RSc0537.
- Hexanoyl CoA n C6 0CoA + Acetyl_CoA <=> Coenzyme_A + 3 Oxooctanoyl CoA in the cytoplasm. acetyl CoA C acyltransferase hexanoyl CoA r (EC 2.3.1.9), encoded by RSc0475.
- proton H + Nicotinamide adenine dinucleotide reduced + 3 Oxooctanoyl CoA <=> NAD+ + S 3 Hydroxyoctanoyl CoA in the cytoplasm. 3 hydroxyacyl CoA dehydrogenase 3 oxooctanoyl CoA (EC 1.1.1.211, 1.1.1.35), encoded by RSc0474 or RSc2534 or RSc1759.
- S 3 Hydroxyoctanoyl CoA <=> H2O + trans Oct 2 enoyl CoA in the cytoplasm. 3 hydroxyacyl CoA dehydratase 3 hydroxyoctanoyl CoA (EC 4.2.1.17, 4.2.1.74), encoded by RSc1759.
- FAD + Octanoyl CoA n C8 0CoA <=> FADH2 + trans Oct 2 enoyl CoA in the cytoplasm. acyl CoA dehydrogenase octanoyl CoA (EC 1.3.3.6, 1.3.8.7, 1.3.8.8), encoded by RSc0537.
- Butanoyl_CoA + Acetyl_CoA <=> Coenzyme_A + 3 Oxohexanoyl CoA in the cytoplasm. acetyl CoA C acyltransferase butanoyl CoA r (EC 2.3.1.16, 2.3.1.9), encoded by RSc0475.
- proton H + Nicotinamide adenine dinucleotide reduced + 3 Oxohexanoyl CoA <=> NAD+ + S 3 Hydroxyhexanoyl CoA in the cytoplasm. 3 hydroxyacyl CoA dehydrogenase 3 oxohexanoyl CoA (EC 1.1.1.211, 1.1.1.35), encoded by RSc0474 or RSc2534 or RSc1759.
- S 3 Hydroxyhexanoyl CoA <=> H2O + trans Hex 2 enoyl CoA in the cytoplasm. 3 hydroxyacyl CoA dehydratase 3 hydroxyhexanoyl CoA (EC 4.2.1.17, 4.2.1.74), encoded by RSc1759.
- FAD + Hexanoyl CoA n C6 0CoA <=> FADH2 + trans Hex 2 enoyl CoA in the cytoplasm. acyl CoA dehydrogenase hexanoyl CoA (EC 1.3.99.3), encoded by RSc0537.
- Tetradecanoyl CoA n C14 0CoA + Acetyl_CoA <=> Coenzyme_A + 3 Oxohexadecanoyl CoA in the cytoplasm. acetyl CoA C acyltransferase tetradecanoyl CoA r (EC 2.3.1.155, 2.3.1.16, 2.3.1.9), encoded by RSc0475.
- proton H + 3 Oxohexadecanoyl CoA + Nicotinamide adenine dinucleotide reduced <=> NAD+ + S 3 Hydroxyhexadecanoyl CoA in the cytoplasm. 3 hydroxyacyl CoA dehydrogenase 3 oxohexadecanoyl CoA (EC 1.1.1.211, 1.1.1.35), encoded by RSc0474 or RSc2534 or RSc1759.
- S 3 Hydroxyhexadecanoyl CoA <=> H2O + trans Hexadec 2 enoyl CoA in the cytoplasm. 3 hydroxyacyl CoA dehydratase 3 hydroxyhexadecanoyl CoA (EC 4.2.1.17, 4.2.1.74), encoded by RSc1759.
- FAD + Palmitoyl CoA n C16 0CoA <=> trans Hexadec 2 enoyl CoA + FADH2 in the cytoplasm. acyl CoA dehydrogenase hexadecanoyl CoA (EC 1.3.3.6, 1.3.8.7, 1.3.8.8), encoded by RSc0537.
- Hexadecenoyl CoA n C16 1CoA <=> trans Hexadec 2 enoyl CoA in the cytoplasm. hexadecenoyl coa cis trans isomerization, encoded by RSc1759.
- Dodecanoyl CoA n C12 0CoA + Acetyl_CoA <=> Coenzyme_A + 3 Oxotetradecanoyl CoA in the cytoplasm. acetyl CoA C acyltransferase dodecanoyl CoA r (EC 2.3.1.16, 2.3.1.9), encoded by RSc0475.
- proton H + Nicotinamide adenine dinucleotide reduced + 3 Oxotetradecanoyl CoA <=> NAD+ + S 3 Hydroxytetradecanoyl CoA in the cytoplasm. 3 hydroxyacyl CoA dehydrogenase 3 oxotetradecanoyl CoA (EC 1.1.1.211, 1.1.1.35), encoded by RSc0474 or RSc2534 or RSc1759.
- Acetyl_CoA + Decanoyl CoA n C10 0CoA <=> 3 Oxododecanoyl CoA + Coenzyme_A in the cytoplasm. acetyl CoA C acyltransferase decanoyl CoA r (EC 2.3.1.9), encoded by RSc0475.
- proton H + Nicotinamide adenine dinucleotide reduced + 3 Oxododecanoyl CoA <=> S 3 Hydroxydodecanoyl CoA + NAD+ in the cytoplasm. 3 hydroxyacyl CoA dehydrogenase 3 oxododecanoyl CoA (EC 1.1.1.211, 1.1.1.35), encoded by RSc0474 or RSc2534 or RSc1759.
- S 3 Hydroxydodecanoyl CoA <=> H2O + trans Dodec 2 enoyl CoA in the cytoplasm. 3 hydroxyacyl CoA dehydratase 3 hydroxydodecanoyl CoA (EC 4.2.1.17, 4.2.1.74), encoded by RSc1759.
- Dodecanoyl CoA n C12 0CoA + FAD <=> FADH2 + trans Dodec 2 enoyl CoA in the cytoplasm. acyl CoA dehydrogenase dodecanoyl CoA (EC 1.3.3.6, 1.3.8.7, 1.3.8.8), encoded by RSc0537.
- proton H + Nicotinamide adenine dinucleotide reduced + Acetoacetyl_CoA <=> NAD+ + S 3 Hydroxybutanoyl CoA in the cytoplasm. 3 hydroxyacyl CoA dehydrogenase acetoacetyl CoA (EC 1.1.1.35), encoded by RSc0474 or RSc2534 or RSc1759.
- S 3 Hydroxybutanoyl CoA <=> H2O + Crotonoyl_CoA in the cytoplasm. 3 hydroxyacyl CoA dehydratase 3 hydroxybutanoyl CoA (EC 4.2.1.150, 4.2.1.17, 4.2.1.55), encoded by RSc1759.
- Butanoyl_CoA + FAD <=> Crotonoyl_CoA + FADH2 in the cytoplasm. acyl CoA dehydrogenase butanoyl CoA (EC 1.3.3.6, 1.3.8.1, 1.3.8.7), encoded by RSp0652 or RSc0537 or RSc0274.

Subsystem: fatty acid b oxidation